Pathway: Glycine, serine and threonine metabolism - Streptomyces sp. CNQ-509
KEGG pathway strc00260
Organism: Streptomyces sp. CNQ-509 (Prokaryotes > Bacteria > Actinomycetota > Streptomyces)
Derived from the reference map by orthology, which does not show that the pathway is active here.
Class: Metabolism > Amino acid metabolism

Serine is derived from 3-phospho-D-glycerate, an intermediate of glycolysis, and glycine is derived from serine. Threonine is an essential amino acid, which animals cannot synthesize. In bacteria and plants, threonine is derived from aspartate.

## Threonine biosynthesis, aspartate => homoserine => threonine (module M00018, complete in this genome)
1) L-Aspartate => 4-Phospho-L-aspartate. ATP + L-Aspartate <=> ADP + 4-Phospho-L-aspartate (R00480, EC 2.7.2.4). Catalysed by aspartate kinase: AA958_14675.
2) 4-Phospho-L-aspartate => L-Aspartate 4-semialdehyde. L-Aspartate 4-semialdehyde + Orthophosphate + NADP+ <=> 4-Phospho-L-aspartate + NADPH + H+ (R02291, EC 1.2.1.11). Catalysed by aspartate-semialdehyde dehydrogenase: AA958_09745.
3) L-Aspartate 4-semialdehyde <=> L-Homoserine. L-Homoserine + NAD+ <=> L-Aspartate 4-semialdehyde + NADH + H+ (R01773, EC 1.1.1.3). Catalysed by homoserine dehydrogenase: AA958_24780. Alternatively: L-Homoserine + NADP+ <=> L-Aspartate 4-semialdehyde + NADPH + H+ (R01775, EC 1.1.1.3). Catalysed by homoserine dehydrogenase: AA958_24780.
4) L-Homoserine => O-Phospho-L-homoserine. ATP + L-Homoserine <=> ADP + O-Phospho-L-homoserine (R01771, EC 2.7.1.39). Catalysed by homoserine kinase: AA958_24795.
5) O-Phospho-L-homoserine => L-Threonine. O-Phospho-L-homoserine + H2O <=> L-Threonine + Orthophosphate (R01466, EC 4.2.3.1). Catalysed by threonine synthase: AA958_19780, AA958_24785, AA958_32370.

## Ectoine biosynthesis, aspartate => ectoine (module M00033, complete in this genome)
1) L-Aspartate => 4-Phospho-L-aspartate. Reaction R00480 (AA958_14675), as in step 1 of module M00018.
2) 4-Phospho-L-aspartate => L-Aspartate 4-semialdehyde. Reaction R02291 (AA958_09745), as in step 2 of module M00018.
3) L-Aspartate 4-semialdehyde => L-2,4-Diaminobutanoate. L-Glutamate + L-Aspartate 4-semialdehyde <=> 2-Oxoglutarate + L-2,4-Diaminobutanoate (R06977, EC 2.6.1.76). Catalysed by diaminobutyrate-2-oxoglutarate transaminase: AA958_05305.
4) L-2,4-Diaminobutanoate => N(gamma)-Acetyldiaminobutyrate. L-2,4-Diaminobutanoate + Acetyl-CoA <=> N(gamma)-Acetyldiaminobutyrate + CoA (R06978, EC 2.3.1.178). Catalysed by L-2,4-diaminobutyric acid acetyltransferase: AA958_05300.
5) N(gamma)-Acetyldiaminobutyrate => Ectoine. N(gamma)-Acetyldiaminobutyrate <=> H2O + Ectoine (R06979, EC 4.2.1.108). Catalysed by L-ectoine synthase: ectC (AA958_05310).

## Serine biosynthesis, glycerate-3P => serine (module M00020, complete in this genome)
1) 3-Phospho-D-glycerate <=> 3-Phosphonooxypyruvate. 3-Phospho-D-glycerate + NAD+ <=> 3-Phosphonooxypyruvate + NADH + H+ (R01513, EC 1.1.1.95). Catalysed by D-3-phosphoglycerate dehydrogenase / 2-oxoglutarate reductase: AA958_25570, AA958_27380, AA958_27940.
2) 3-Phosphonooxypyruvate <=> O-Phospho-L-serine. O-Phospho-L-serine + 2-Oxoglutarate <=> 3-Phosphonooxypyruvate + L-Glutamate (R04173, EC 2.6.1.52). Catalysed by phosphoserine aminotransferase: AA958_13170.
3) O-Phospho-L-serine => L-Serine. O-Phospho-L-serine + H2O <=> L-Serine + Orthophosphate (R00582, EC 3.1.3.3). Catalysed by phosphoserine phosphatase: AA958_05090, AA958_15920.

## Glycine cleavage system (module M00621, complete in this genome)
1) Glycine + Lipoylprotein <=> [Protein]-S8-aminomethyldihydrolipoyllysine + CO2 (R03425, EC 1.4.4.2). Catalysed by glycine cleavage system P protein (glycine dehydrogenase): AA958_01525.
2) [Protein]-S8-aminomethyldihydrolipoyllysine + Tetrahydrofolate <=> Dihydrolipoylprotein + 5,10-Methylenetetrahydrofolate + Ammonia (R04125, EC 2.1.2.10). Catalysed by glycine cleavage system T protein (aminomethyltransferase): AA958_25385.
3) Dihydrolipoylprotein => Lipoylprotein. Dihydrolipoylprotein + NAD+ <=> Lipoylprotein + NADH + H+ (R03815, EC 1.8.1.4). Catalysed by dihydrolipoyl dehydrogenase: AA958_06950.
4) From the substrate of step 2: Glycine + Tetrahydrofolate => Ammonia + 5,10-Methylenetetrahydrofolate. Glycine + Tetrahydrofolate + NAD+ <=> 5,10-Methylenetetrahydrofolate + Ammonia + CO2 + NADH + H+ (R01221, EC 1.4.1.27). Catalysed by glycine cleavage system P protein (glycine dehydrogenase): AA958_01525; dihydrolipoyl dehydrogenase: AA958_06950; glycine cleavage system T protein (aminomethyltransferase): AA958_25385; glycine cleavage system H protein: AA958_25380.

## Cysteine biosynthesis, homocysteine + serine => cysteine (module M00338, complete in this genome)
1) L-Serine + L-Homocysteine => L-Cystathionine. L-Serine + L-Homocysteine <=> L-Cystathionine + H2O (R01290, EC 4.2.1.22). Catalysed by cystathionine beta-synthase: AA958_11655.
2) L-Cystathionine <=> L-Cysteine. L-Cystathionine + H2O <=> L-Cysteine + Ammonia + 2-Oxobutanoate (R01001, EC 4.4.1.1). Catalysed by cystathionine gamma-lyase: AA958_15905.

## Further reactions
Glycine <=> L-Serine. 5,10-Methylenetetrahydrofolate + Glycine + H2O <=> Tetrahydrofolate + L-Serine (R00945, EC 2.1.2.1). Catalysed by glycine hydroxymethyltransferase: glyA (AA958_21850), AA958_25375.
L-Serine => Pyruvate. L-Serine <=> Pyruvate + Ammonia (R00220, EC 4.3.1.17, 4.3.1.19). Catalysed by L-serine dehydratase: AA958_25370; threonine dehydratase: AA958_00905, AA958_17295, AA958_22360, AA958_26855.
Betaine aldehyde => Betaine. Betaine aldehyde + NAD+ + H2O <=> Betaine + NADH + 2 H+ (R02565, EC 1.2.1.8). Catalysed by betaine-aldehyde dehydrogenase: AA958_26105, AA958_26115.
Betaine aldehyde => Betaine. Betaine aldehyde + NADP+ + H2O <=> Betaine + NADPH + 2 H+ (R02566, EC 1.2.1.8). Catalysed by betaine-aldehyde dehydrogenase: AA958_26105, AA958_26115.
L-2,4-Diaminobutanoate => 1,3-Diaminopropane. L-2,4-Diaminobutanoate <=> 1,3-Diaminopropane + CO2 (R07650, EC 4.1.1.86). Catalysed by L-2,4-diaminobutyrate decarboxylase: AA958_06035, AA958_10360.
Ectoine => 5-Hydroxyectoine. Ectoine + 2-Oxoglutarate + Oxygen <=> 5-Hydroxyectoine + Succinate + CO2 (R08050, EC 1.14.11.55). Catalysed by ectoine hydroxylase: AA958_05315.
L-Threonine <=> Glycine. L-Threonine <=> Glycine + Acetaldehyde (R00751, EC 4.1.2.48). Catalysed by threonine aldolase: AA958_02040.
Glycine => Glyoxylate. Glycine + H2O + Oxygen <=> Glyoxylate + Ammonia + Hydrogen peroxide (R00366, EC 1.4.3.3). Catalysed by D-amino-acid oxidase: AA958_32085.
Aminoacetone => Methylglyoxal. Aminoacetone + H2O + Oxygen <=> Methylglyoxal + Ammonia + Hydrogen peroxide (R02529, EC 1.4.3.21, 1.4.3.4). Catalysed by monoamine oxidase: AA958_08685; primary-amine oxidase: AA958_06970.
Glycine <=> L-Allothreonine. L-Allothreonine <=> Glycine + Acetaldehyde (R06171, EC 4.1.2.48). Catalysed by threonine aldolase: AA958_02040.
L-Threonine => 2-Oxobutanoate. L-Threonine <=> 2-Oxobutanoate + Ammonia (R00996, EC 4.3.1.19). Catalysed by threonine dehydratase: AA958_00905, AA958_17295, AA958_22360, AA958_26855.
L-Serine => L-Cysteine. L-Serine + Hydrogen sulfide <=> L-Cysteine + H2O (R00891, EC 4.2.1.22). Catalysed by cystathionine beta-synthase: AA958_11655.
L-Serine => Phosphatidylserine. CDP-diacylglycerol + L-Serine <=> CMP + Phosphatidylserine (R01800, EC 2.7.8.8). Catalysed by CDP-diacylglycerol---serine O-phosphatidyltransferase: AA958_28615.
L-Serine => L-Tryptophan. L-Serine + Indoleglycerol phosphate <=> L-Tryptophan + D-Glyceraldehyde 3-phosphate + H2O (R02722, EC 4.2.1.20). Catalysed by tryptophan synthase alpha chain: AA958_06150; tryptophan synthase beta chain: AA958_06155.
D-Glycerate => 2-Phospho-D-glycerate. D-Glycerate + ATP <=> 2-Phospho-D-glycerate + ADP (R08572, EC 2.7.1.165). Catalysed by glycerate 2-kinase: AA958_28600.
2-Phospho-D-glycerate <=> 3-Phospho-D-glycerate (R01518, EC 5.4.2.11, 5.4.2.12). Catalysed by 2,3-bisphosphoglycerate-dependent phosphoglycerate mutase: AA958_13490; 2,3-bisphosphoglycerate-independent phosphoglycerate mutase: AA958_29480.

## Compounds on the reference map, across all species
CO2; Ammonia; Pyruvate; Glycine; Glyoxylate; L-Aspartate; L-Serine; L-Tryptophan; L-Cysteine; Tetrahydrofolate; 2-Oxobutanoate; Choline; 5,10-Methylenetetrahydrofolate; Hydroxypyruvate; L-Threonine; 3-Phospho-D-glycerate; Sarcosine; D-Glycerate; L-Homoserine; Creatine; 5-Aminolevulinate; L-Aspartate 4-semialdehyde; Methylglyoxal; Betaine aldehyde; Guanidinoacetate; 2-Phospho-D-glycerate; Betaine; D-Serine; 1,3-Diaminopropane; O-Phospho-L-serine; N,N-Dimethylglycine; O-Phospho-L-homoserine; [Protein]-S8-aminomethyldihydrolipoyllysine; Aminoacetone; Lipoylprotein; L-Cystathionine; Phosphatidylserine; Dihydrolipoylprotein; 4-Phospho-L-aspartate; (R)-1-Aminopropan-2-ol; 3-Phosphonooxypyruvate; L-2,4-Diaminobutanoate; L-2-Amino-3-oxobutanoic acid; L-Allothreonine; Ectoine; N(gamma)-Acetyldiaminobutyrate; 5-Hydroxyectoine; N(alpha)-Acetyl-L-2,4-diaminobutyrate

## Modules complete in this genome
Serine biosynthesis, glycerate-3P => serine (M00020)
Ectoine biosynthesis, aspartate => ectoine (M00033)
Cysteine biosynthesis, homocysteine + serine => cysteine (M00338)
Threonine biosynthesis, aspartate => homoserine => threonine (M00018)
Glycine cleavage system (M00621)

## Related pathways
Glycolysis / Gluconeogenesis; Citrate cycle (TCA cycle); Purine metabolism; Alanine, aspartate and glutamate metabolism; Cysteine and methionine metabolism; Valine, leucine and isoleucine biosynthesis; Lysine biosynthesis; Arginine and proline metabolism; Cyanoamino acid metabolism; D-Amino acid metabolism; Glycerophospholipid metabolism; Sphingolipid metabolism; Pyruvate metabolism; Glyoxylate and dicarboxylate metabolism; Propanoate metabolism; Methane metabolism; Porphyrin metabolism; Sulfur metabolism
